Carbon fixation in photosynthetic organisms in Ligilactobacillus agilis
Subsystem of Lactobacillus agilis strain UMNLA8 (Tjmoutinho/Lactobacillus), a genome-scale metabolic model of Ligilactobacillus agilis. It holds 4 reactions and 4 genes.
The model file names no subsystems; reactions are grouped by the subsystem or pathway that their identifiers have in BiGG, VMH, KEGG or MetaCyc, so a group may be only a fragment of its pathway.

1. Sedoheptulose 1,7-bisphosphate D-glyceraldehyde-3-phosphate-lyase (rxn01334_c), EC 4.1.2.-, 4.1.2.13
   Sedoheptulose 1,7-bisphosphate <-> Glycerone-phosphate + D-Erythrose4-phosphate  (cytosol)
   Genes: 1601_._8_._peg_._375

2. D-Fructose 6-phosphate:D-glyceraldehyde-3-phosphate glycolaldehyde transferase (rxn00785_c), EC 2.2.1.1
   D-fructose-6-phosphate + Glyceraldehyde3-phosphate <-> D-Xylulose5-phosphate + D-Erythrose4-phosphate  (cytosol)
   Genes: 1601_._8_._peg_._1128

3. Sedoheptulose 1,7-bisphosphate 1-phosphohydrolase (rxn01345_c), EC 3.1.3.11, 3.1.3.37
   H2O + Sedoheptulose 1,7-bisphosphate -> Phosphate + Sedoheptulose7-phosphate  (cytosol)
   Genes: 1601_._8_._peg_._2080

4. D-fructose-6-phosphate D-erythrose-4-phosphate-lyase (adding phosphate; acetyl-phosphate-forming) (rxn00548_c), EC 4.1.2.22
   Phosphate + D-fructose-6-phosphate -> H2O + Acetylphosphate + D-Erythrose4-phosphate  (cytosol)
   Genes: 1601_._8_._peg_._2122